One subsystem of bin39.mdl (vicru93/Community-scale-metabolic-modelling-in-AD), a genome-scale metabolic model of an organism or community that the file does not name: 12 reactions and 28 genes.
The model file names no subsystems; reactions are grouped by the subsystem or pathway that their identifiers have in BiGG, VMH, KEGG or MetaCyc, so a group may be only a fragment of its pathway.

- H2O + Nicotinamide -> NH3 + Niacin in the cytosol. Nicotinamide amidohydrolase (EC 3.5.1.4, 3.5.1.19), encoded by bin39.fa_assembly.RAST.CDS.1312_mRNA and bin39.fa_assembly.RAST.CDS.1312.
- H2O + ATP + PRPP + Niacin -> ADP + Phosphate + PPi + H+ + Nicotinate ribonucleotide in the cytosol. nicotinic acid mononucleotide pyrophosphorylase (EC 6.3.4.21, 2.4.2.11), encoded by bin39.fa_assembly.RAST.CDS.1301 and bin39.fa_assembly.RAST.CDS.1301_mRNA.
- H2O + Nicotinate ribonucleotide -> Phosphate + Nicotinate D-ribonucleoside in the cytosol. Nicotinate D-ribonucleotide phosphohydrolase (EC 3.1.3.5), encoded by (bin39.fa_assembly.RAST.CDS.1442 and bin39.fa_assembly.RAST.CDS.218 and bin39.fa_assembly.RAST.CDS.1442_mRNA and bin39.fa_assembly.RAST.CDS.552 and bin39.fa_assembly.RAST.CDS.218_mRNA and bin39.fa_assembly.RAST.CDS.552_mRNA and bin39.fa_assembly.RAST.CDS.610 and bin39.fa_assembly.RAST.CDS.610_mRNA) or (bin39.fa_assembly.RAST.CDS.2403_mRNA and bin39.fa_assembly.RAST.CDS.2403) or (bin39.fa_assembly.RAST.CDS.677 and bin39.fa_assembly.RAST.CDS.677_mRNA).
- H2O + Nicotinamide ribonucleotide <-> NH3 + Nicotinate ribonucleotide in the cytosol. Nicotinamide-D-ribonucleotide amidohydrolase (EC 3.5.1.42), encoded by bin39.fa_assembly.RAST.CDS.2217 and bin39.fa_assembly.RAST.CDS.2217_mRNA.
- ATP + Nicotinate ribonucleotide <-> PPi + Deamido-NAD in the cytosol. ATP:nicotinamide-nucleotide adenylyltransferase (EC 2.7.7.1, 2.7.7.18), encoded by bin39.fa_assembly.RAST.CDS.1073 and bin39.fa_assembly.RAST.CDS.1073_mRNA.
- H2O + ATP + L-Glutamine + Deamido-NAD -> NAD + PPi + AMP + L-Glutamate + 2 H+ in the cytosol. Deamido-NAD+:L-glutamine amido-ligase (AMP-forming) (EC 6.3.5.1), encoded by bin39.fa_assembly.RAST.CDS.886 and bin39.fa_assembly.RAST.CDS.358.
- ATP + NH3 + Deamido-NAD -> NAD + PPi + AMP + 2 H+ in the cytosol. deamido-NAD+:ammonia ligase (AMP-forming) (EC 6.3.1.5, 6.3.5.1), encoded by bin39.fa_assembly.RAST.CDS.886 and bin39.fa_assembly.RAST.CDS.358.
- PPi + Nicotinate ribonucleotide <-> PRPP + Niacin in the cytosol. Nicotinate D-ribonucleotide:diphosphate phosphoribosyltransferase (EC 2.4.2.11), encoded by bin39.fa_assembly.RAST.CDS.1301 and bin39.fa_assembly.RAST.CDS.1301_mRNA.
- H2O + NAD -> AMP + 2 H+ + Nicotinamide ribonucleotide in the cytosol. NAD+ phosphohydrolase (EC 3.6.1.22, 3.6.1.9), encoded by (bin39.fa_assembly.RAST.CDS.1160_mRNA and bin39.fa_assembly.RAST.CDS.1160) or (bin39.fa_assembly.RAST.CDS.539_mRNA and bin39.fa_assembly.RAST.CDS.539).
- H2O + Nicotinamide ribonucleotide -> Phosphate + N-Ribosylnicotinamide in the cytosol. Nicotinamide ribonucleotide phosphohydrolase (EC 3.1.3.5), encoded by (bin39.fa_assembly.RAST.CDS.1442 and bin39.fa_assembly.RAST.CDS.218 and bin39.fa_assembly.RAST.CDS.1442_mRNA and bin39.fa_assembly.RAST.CDS.552 and bin39.fa_assembly.RAST.CDS.218_mRNA and bin39.fa_assembly.RAST.CDS.552_mRNA and bin39.fa_assembly.RAST.CDS.610 and bin39.fa_assembly.RAST.CDS.610_mRNA) or (bin39.fa_assembly.RAST.CDS.2403_mRNA and bin39.fa_assembly.RAST.CDS.2403).
- ATP + Nicotinamide ribonucleotide -> NAD + PPi in the cytosol. ATP:nicotinamide-nucleotide adenylyltransferase (EC 2.7.7.1, 2.7.7.18), encoded by bin39.fa_assembly.RAST.CDS.1073 and bin39.fa_assembly.RAST.CDS.1073_mRNA.
- ATP + NAD <-> NADP + ADP + H+ in the cytosol. ATP:NAD+ 2'-phosphotransferase (EC 2.7.1.23), encoded by bin39.fa_assembly.RAST.CDS.2526 and bin39.fa_assembly.RAST.CDS.2526_mRNA.

Genes: bin39.fa_assembly.RAST.CDS.1442, bin39.fa_assembly.RAST.CDS.218, bin39.fa_assembly.RAST.CDS.1442_mRNA, bin39.fa_assembly.RAST.CDS.552, bin39.fa_assembly.RAST.CDS.218_mRNA, bin39.fa_assembly.RAST.CDS.552_mRNA, bin39.fa_assembly.RAST.CDS.610, bin39.fa_assembly.RAST.CDS.610_mRNA, bin39.fa_assembly.RAST.CDS.2403_mRNA, bin39.fa_assembly.RAST.CDS.2403, bin39.fa_assembly.RAST.CDS.677, bin39.fa_assembly.RAST.CDS.677_mRNA, bin39.fa_assembly.RAST.CDS.886, bin39.fa_assembly.RAST.CDS.358, bin39.fa_assembly.RAST.CDS.2217, bin39.fa_assembly.RAST.CDS.2217_mRNA, bin39.fa_assembly.RAST.CDS.1312_mRNA, bin39.fa_assembly.RAST.CDS.1312, bin39.fa_assembly.RAST.CDS.1073, bin39.fa_assembly.RAST.CDS.1073_mRNA, bin39.fa_assembly.RAST.CDS.1301, bin39.fa_assembly.RAST.CDS.1301_mRNA, bin39.fa_assembly.RAST.CDS.1160_mRNA, bin39.fa_assembly.RAST.CDS.1160, bin39.fa_assembly.RAST.CDS.539_mRNA, bin39.fa_assembly.RAST.CDS.539, bin39.fa_assembly.RAST.CDS.2526, bin39.fa_assembly.RAST.CDS.2526_mRNA

Subsystem: Nicotinate and nicotinamide metabolism